blankName (QuantitativeBiology/ai-hackathon-humangem): Drug metabolism (part 3 of 4)
Organism: Homo sapiens
572 reactions and 55 genes.

288. 2HATVLACGLUCitr
   2-hydroxy-atorvastatin-lactone-glucuronide [endoplasmic reticulum] ⇌ 2-hydroxy-atorvastatin-lactone-glucuronide [cytosol]

289. efflux of 2-hydroxy-atorvastatin-lactone-glucuronide into bile
   ATP [cytosol] + H2O [cytosol] + 2-hydroxy-atorvastatin-lactone-glucuronide [cytosol] → ADP [cytosol] + H+ [cytosol] + Pi [cytosol] + 2-hydroxy-atorvastatin-lactone-glucuronide [extracellular]
   Genes: ABCC2 or ABCB1
   Evidence: PMID 17470524, 16258024

290. oxidation of atorvastatin lactone to 4-hydroxy-atorvastatin-lactone in hepatocytes, EC 1.14.13.-, 1.14.14.1
   H+ + NADPH + O2 + atorvastatin-lactone → H2O + NADP+ + 4-hydroxy-atorvastatin-lactone / para-hydroxy-atorvastatin lactone  (endoplasmic reticulum)
   Genes: CYP3A5 or CYP3A4
   Evidence: PMID 14531725, 9804052, 12036392, 15998357, 16388406, 18720283

291. 4HATVLACitr
   4-hydroxy-atorvastatin-lactone / para-hydroxy-atorvastatin lactone [endoplasmic reticulum] ⇌ 4-hydroxy-atorvastatin-lactone / para-hydroxy-atorvastatin lactone [cytosol]

292. conversion of 4-hydroxy-atorvastatin-lactone to its acid form in hepatocytes, EC 3.1.1.2
   H2O + 4-hydroxy-atorvastatin-lactone / para-hydroxy-atorvastatin lactone → H+ + 4-hydroxy-atorvastatin-acid / para-hydroxy-atorvastatin acid  (cytosol)
   Genes: PON3
   Evidence: PMID 11038166, 14531725, 11950779

293. efflux of 4-hydroxy-atorvastatin-acid into bile
   ATP [cytosol] + H2O [cytosol] + 4-hydroxy-atorvastatin-acid / para-hydroxy-atorvastatin acid [cytosol] → ADP [cytosol] + H+ [cytosol] + Pi [cytosol] + 4-hydroxy-atorvastatin-acid / para-hydroxy-atorvastatin acid [extracellular]
   Genes: ABCC2 or ABCB1
   Evidence: PMID 17470524, 16258024

294. efflux of 4-hydroxy-atorvastatin-acid into portal blood
   4-hydroxy-atorvastatin-acid / para-hydroxy-atorvastatin acid [cytosol] ⇌ 4-hydroxy-atorvastatin-acid / para-hydroxy-atorvastatin acid [extracellular]
   Evidence: PMID 14531725, 9804052, 12036392, 18720283

295. conversion of 4-hydroxy-atorvastatin-lactone to its acid form in hepatocytes
   ATP + 4-hydroxy-atorvastatin-acid / para-hydroxy-atorvastatin acid → AMP + PPi + 4-hydroxy-atorvastatin-lactone / para-hydroxy-atorvastatin lactone  (cytosol)
   Evidence: PMID 11038166, 14531725, 11950779

296. efflux of 4-hydroxy-atorvastatin-lactone into bile
   ATP [cytosol] + H2O [cytosol] + 4-hydroxy-atorvastatin-lactone / para-hydroxy-atorvastatin lactone [cytosol] → ADP [cytosol] + H+ [cytosol] + Pi [cytosol] + 4-hydroxy-atorvastatin-lactone / para-hydroxy-atorvastatin lactone [extracellular]
   Genes: ABCC2 or ABCB1
   Evidence: PMID 17470524, 16258024

297. efflux of 4-hydroxy-atorvastatin-lactone into portal blood
   4-hydroxy-atorvastatin-lactone / para-hydroxy-atorvastatin lactone [cytosol] ⇌ 4-hydroxy-atorvastatin-lactone / para-hydroxy-atorvastatin lactone [extracellular]
   Evidence: PMID 14531725, 9804052, 12036392, 18720283

298. 4HATVACIDitr
   4-hydroxy-atorvastatin-acid / para-hydroxy-atorvastatin acid [endoplasmic reticulum] ⇌ 4-hydroxy-atorvastatin-acid / para-hydroxy-atorvastatin acid [cytosol]

299. glucuronidation of atorvastatin lactone to atorvastain lactone ether glucuronide (G3) in hepatocytes, EC 2.4.1.17
   UDP-glucuronate + atorvastatin-lactone → H+ + UDP + atorvastatin-lactone-ether-glucuronide / G3  (endoplasmic reticulum)
   Genes: UGT2B7 or UGT1A1 or UGT1A8 or UGT1A3 or UGT1A4
   Evidence: PMID 17470524

300. spontaneous conversion of atorvastain lactone ether glucuronide (G3) to atorvastatin-lactone in hepatocytes
   H2O + atorvastatin-lactone-ether-glucuronide / G3 → glucuronate + atorvastatin-lactone  (endoplasmic reticulum)
   Evidence: PMID 17470524

301. ATVACIDitr
   atorvastatin-acid [cytosol] ⇌ atorvastatin-acid [endoplasmic reticulum]

302. oxidation of atorvastatin acid to 2-hydroxy-atorvastatin-acid in hepatocytes, EC 1.14.13.-, 1.14.14.1
   H+ + NADPH + O2 + atorvastatin-acid → H2O + NADP+ + 2-hydroxy-atorvastatin-acid / ortho-hydroxy-atorvastatin acid  (endoplasmic reticulum)
   Genes: CYP3A5 or CYP2C8 or CYP3A4
   Evidence: PMID 14531725, 9804052, 12036392, 15998357, 16388406, 18720283

303. glucuronidation of 2-hydroxy-atorvastatin-acid in hepatocytes, EC 2.4.1.17
   UDP-glucuronate + 2-hydroxy-atorvastatin-acid / ortho-hydroxy-atorvastatin acid → UDP + 2-hydroxy-atorvastatin-acyl-glucuronide  (endoplasmic reticulum)
   Genes: UGT1A3 or UGT1A4
   Evidence: PMID 17470524, 16258024

304. 2HATVACIDGLUCitr
   2-hydroxy-atorvastatin-acyl-glucuronide [endoplasmic reticulum] ⇌ 2-hydroxy-atorvastatin-acyl-glucuronide [cytosol]

305. efflux of 2-hydroxy-atorvastatin-acyl-glucuronide into bile
   ATP [cytosol] + H2O [cytosol] + 2-hydroxy-atorvastatin-acyl-glucuronide [cytosol] → ADP [cytosol] + H+ [cytosol] + Pi [cytosol] + 2-hydroxy-atorvastatin-acyl-glucuronide [extracellular]
   Genes: ABCC2 or ABCB1
   Evidence: PMID 17470524, 16258024

306. 2HATVACIDitr
   2-hydroxy-atorvastatin-acid / ortho-hydroxy-atorvastatin acid [endoplasmic reticulum] ⇌ 2-hydroxy-atorvastatin-acid / ortho-hydroxy-atorvastatin acid [cytosol]

307. conversion of 2-hydroxy-atorvastatin-acid to its lactone form in hepatocytes
   ATP + 2-hydroxy-atorvastatin-acid / ortho-hydroxy-atorvastatin acid → AMP + PPi + 2-hydroxy-atorvastatin-lactone / ortho-hydroxy-atorvastatin lactone  (cytosol)
   Evidence: PMID 11038166, 14531725, 11950779

308. conversion of 2-hydroxy-atorvastatin-lactone to its acid form in hepatocytes, EC 3.1.1.2
   H2O + 2-hydroxy-atorvastatin-lactone / ortho-hydroxy-atorvastatin lactone → H+ + 2-hydroxy-atorvastatin-acid / ortho-hydroxy-atorvastatin acid  (cytosol)
   Genes: PON3
   Evidence: PMID 11038166, 14531725, 11950779

309. efflux of 2-hydroxy-atorvastatin-acid into bile
   ATP [cytosol] + H2O [cytosol] + 2-hydroxy-atorvastatin-acid / ortho-hydroxy-atorvastatin acid [cytosol] → ADP [cytosol] + H+ [cytosol] + Pi [cytosol] + 2-hydroxy-atorvastatin-acid / ortho-hydroxy-atorvastatin acid [extracellular]
   Genes: ABCC2 or ABCB1
   Evidence: PMID 17470524, 16258024

310. efflux of 2-hydroxy-atorvastatin-acid into portal blood
   2-hydroxy-atorvastatin-acid / ortho-hydroxy-atorvastatin acid [cytosol] ⇌ 2-hydroxy-atorvastatin-acid / ortho-hydroxy-atorvastatin acid [extracellular]
   Evidence: PMID 14531725, 9804052, 12036392, 18720283

311. efflux of 2-hydroxy-atorvastatin-lactone into bile
   ATP [cytosol] + H2O [cytosol] + 2-hydroxy-atorvastatin-lactone / ortho-hydroxy-atorvastatin lactone [cytosol] → ADP [cytosol] + H+ [cytosol] + Pi [cytosol] + 2-hydroxy-atorvastatin-lactone / ortho-hydroxy-atorvastatin lactone [extracellular]
   Genes: ABCC2 or ABCB1
   Evidence: PMID 17470524, 16258024

312. efflux of 2-hydroxy-atorvastatin-lactone into portal blood
   2-hydroxy-atorvastatin-lactone / ortho-hydroxy-atorvastatin lactone [cytosol] ⇌ 2-hydroxy-atorvastatin-lactone / ortho-hydroxy-atorvastatin lactone [extracellular]
   Evidence: PMID 14531725, 9804052, 12036392, 18720283

313. oxidation of atorvastatin acid to 4-hydroxy-atorvastatin-acid in hepatocytes, EC 1.14.13.-, 1.14.14.1
   H+ + NADPH + O2 + atorvastatin-acid → H2O + NADP+ + 4-hydroxy-atorvastatin-acid / para-hydroxy-atorvastatin acid  (endoplasmic reticulum)
   Genes: CYP3A5 or CYP2C8 or CYP3A4
   Evidence: PMID 14531725, 9804052, 12036392, 15998357, 16388406, 18720283

314. glucuronidation of atorvastatin to atorvastatin acyl glucuronide (G2) in hepatocytes, EC 2.4.1.17
   UDP-glucuronate + atorvastatin-acid → UDP + atorvastatin-acyl-glucuronide / G2  (endoplasmic reticulum)
   Genes: UGT2B7 or UGT1A1 or UGT1A8 or UGT1A3 or UGT1A4
   Evidence: PMID 17470524

315. spontaneous conversion of glucuronide (G2) to lactone form of atorvastatin
   atorvastatin-acyl-glucuronide / G2 → glucuronate + atorvastatin-lactone  (endoplasmic reticulum)
   Evidence: PMID 17470524

316. glucuronidation of atorvastatin to atorvastatin ether glucuronide (G1) in hepatocytes, EC 2.4.1.17
   2 UDP-glucuronate + atorvastatin-acid → 2 H+ + 2 UDP + atorvastatin-ether-glucuronide -G1  (endoplasmic reticulum)
   Genes: UGT1A9 or UGT1A3 or UGT1A4
   Evidence: PMID 17470524

317. spontaneous conversion of atorvastatin ether glucuronide (G1) to atorvastatin-acid
   2 H2O + atorvastatin-ether-glucuronide -G1 → 2 glucuronate + atorvastatin-acid  (endoplasmic reticulum)
   Evidence: PMID 17470524

318. uptake of torasemide into hepatocytes via OAT1
   AKG [cytosol] + Na+ [extracellular] + Torasemide [extracellular] ⇌ AKG [extracellular] + Na+ [cytosol] + Torasemide [cytosol]
   Genes: SLC22A6
   Evidence: PMID 15039295, 16934049, 15592327, 10919840

319. uptake of torasemide into enterocytes via diffusion
   Torasemide [extracellular] ⇌ Torasemide [cytosol]

320. TMDitr
   Torasemide [cytosol] ⇌ Torasemide [endoplasmic reticulum]

321. tolyl methylhydroxylation of torasemide in hepatocytes, EC 1.14.13.-
   H+ + NADPH + O2 + Torasemide → H2O + NADP+ + Torasemide-M1  (endoplasmic reticulum)
   Genes: CYP2C9
   Evidence: PMID 7891318, 9474471, 15592327, 16969365, 19442083

322. oxidation of torasemide-M1 to M5 in hepatocytes, EC 1.14.13.-
   O2 + Torasemide-M1 → H+ + H2O + Torasemide-M5  (endoplasmic reticulum)
   Genes: CYP2C9
   Evidence: PMID 7891318, 9474471, 15592327, 16969365, 19442083

323. TMDM5itr
   Torasemide-M5 [cytosol] ⇌ Torasemide-M5 [endoplasmic reticulum]

324. TMDM1itr
   Torasemide-M1 [endoplasmic reticulum] ⇌ Torasemide-M1 [cytosol]

325. hydroxylation of torasemide to torasemide-M3 in hepatocytes
   H+ + NADPH + O2 + Torasemide → H2O + NADP+ + Torasemide-M3  (endoplasmic reticulum)
   Evidence: PMID 7891318, 9474471, 15592327, 16969365, 19442083

326. TMDM3itr
   Torasemide-M3 [cytosol] ⇌ Torasemide-M3 [endoplasmic reticulum]

327. efflux of losartan by P-gp from the enterocytes into lumen, EC 3.6.3.44
   ATP [cytosol] + H2O [cytosol] + Losartan [cytosol] → ADP [cytosol] + H+ [cytosol] + Pi [cytosol] + Losartan [extracellular]
   Genes: ABCB1
   Evidence: PMID 20103563

328. uptake of losartan via diffusion into enterocytes
   Losartan [extracellular] ⇌ Losartan [cytosol]
   Evidence: PMID 10725273, 18824524

329. LSTNitr
   Losartan [cytosol] ⇌ Losartan [endoplasmic reticulum]

330. oxidation of losartan to active metabolite EXP3174 (M6) in hepatocytes, EC 1.14.13.-
   O2 + Losartan → H+ + H2O + Losartan-E3174/ losartan-M6  (endoplasmic reticulum)
   Genes: CYP2C9 or CYP3A4
   Evidence: PMID 16029066, 7736913, 1352222, 8529329, 7736926, 11408373

331. glucuronidation of losartan-M6 to losartan-M4 in hepatocytes
   UDP-glucuronate + Losartan-E3174/ losartan-M6 → UDP + Losartan-M4 (glucuronide derivative)  (endoplasmic reticulum)
   Evidence: PMID 16029066, 1352222, 18378273

332. LSTNM4itr
   Losartan-M4 (glucuronide derivative) [cytosol] ⇌ Losartan-M4 (glucuronide derivative) [endoplasmic reticulum]

333. LST4EXPitr
   Losartan-E3174/ losartan-M6 [endoplasmic reticulum] ⇌ Losartan-E3174/ losartan-M6 [cytosol]

334. formation of losartan-N1-glucuronide in hepatocytes, EC 2.4.1.17
   UDP-glucuronate + Losartan → UDP + Losartan-N1-glucuronide  (endoplasmic reticulum)
   Genes: UGT1A10
   Evidence: PMID 18378273

335. LSTN1GLUCitr
   Losartan-N1-glucuronide [cytosol] ⇌ Losartan-N1-glucuronide [endoplasmic reticulum]

336. oxidation of losartan to Losartan-M1 in hepatocytes, EC 1.14.13.-
   H+ + NADPH + O2 + Losartan → H2O + NADP+ + Losartan-M1  (endoplasmic reticulum)
   Genes: CYP2C9 or CYP3A4
   Evidence: PMID 16029066, 1352222, 18378273

337. LSTNM1itr
   Losartan-M1 [cytosol] ⇌ Losartan-M1 [endoplasmic reticulum]

338. oxidation of losartan to Losartan-M2 in hepatocytes, EC 1.14.13.-
   H+ + NADPH + O2 + Losartan → H2O + NADP+ + Losartan-M2  (endoplasmic reticulum)
   Genes: CYP2C9 or CYP3A4
   Evidence: PMID 16029066, 1352222, 18378273

339. LSTNM2itr
   Losartan-M2 [cytosol] ⇌ Losartan-M2 [endoplasmic reticulum]

340. oxidation of losartan to Losartan-M5 in hepatocytes, EC 1.14.13.-
   H+ + NADPH + O2 + Losartan → H2O + NADP+ + Losartan-M5  (endoplasmic reticulum)
   Genes: CYP2C9 or CYP3A4
   Evidence: PMID 16029066, 1352222, 18378273

341. LSTNM5itr
   Losartan-M5 [cytosol] ⇌ Losartan-M5 [endoplasmic reticulum]

342. glucuronidation of losartan to losartan-M7/Losartan-N2-glucuronide in hepatocytes, EC 2.4.1.17
   UDP-glucuronate + Losartan → UDP + Losartan-N2-glucuronide / Losartan-M7  (endoplasmic reticulum)
   Genes: UGT2B7 or UGT2B17 or UGT1A9 or UGT1A1 or UGT1A8 or UGT1A10 or UGT1A3 or UGT1A7 or UGT1A4
   Evidence: PMID 16029066, 1352222, 18378273

343. LSTNM7itr
   Losartan-N2-glucuronide / Losartan-M7 [endoplasmic reticulum] ⇌ Losartan-N2-glucuronide / Losartan-M7 [cytosol]

344. uptake of Losartan-N2-glucuronide / Losartan-M7 into hepatocytes via diffusion
   Losartan-N2-glucuronide / Losartan-M7 [extracellular] ⇌ Losartan-N2-glucuronide / Losartan-M7 [cytosol]
   Evidence: PMID 16029066

345. efflux of Losartan-N1-glucuronide into hepatic vein
   Losartan-N1-glucuronide [cytosol] ⇌ Losartan-N1-glucuronide [extracellular]
   Evidence: PMID 9918907, 16029066, 9518174, 1352222

346. efflux of Losartan-M1 into hepatic vein
   Losartan-M1 [cytosol] ⇌ Losartan-M1 [extracellular]
   Evidence: PMID 9918907, 16029066, 9518174, 1352222

347. efflux of Losartan-M2 into hepatic vein
   Losartan-M2 [cytosol] ⇌ Losartan-M2 [extracellular]
   Evidence: PMID 9918907, 16029066, 9518174, 1352222

348. efflux of Losartan-M4 (glucuronide derivative) into hepatic vein
   Losartan-M4 (glucuronide derivative) [cytosol] ⇌ Losartan-M4 (glucuronide derivative) [extracellular]
   Evidence: PMID 9918907, 16029066, 9518174, 1352222

349. efflux of Losartan-M5 into hepatic vein
   Losartan-M5 [cytosol] ⇌ Losartan-M5 [extracellular]
   Evidence: PMID 9918907, 16029066, 9518174, 1352222

350. efflux of N-desmethyl-rosuvastatin into bile
   ATP [cytosol] + H2O [cytosol] + N-desmethyl-rosuvastatin [cytosol] → ADP [cytosol] + H+ [cytosol] + Pi [cytosol] + N-desmethyl-rosuvastatin [extracellular]
   Genes: ABCG2
   Note: https://link.springer.com/chapter/10.1007/978-1-4419-0840-7_2

351. oxidation of nifepine to nitropyridine metabolite in hepatocytes
   NADP+ + nifedipine → H+ + NADPH + Nitropyridine metabolite of nifedipine  (cytosol)
   Evidence: PMID 3203042, 12814972, 3609112

352. exit of nitropyridine metabolite of nifedipine into portal vein
   Nitropyridine metabolite of nifedipine [cytosol] ⇌ Nitropyridine metabolite of nifedipine [extracellular]
   Evidence: PMID 3203042

353. NFDNPYitr
   Nitropyridine metabolite of nifedipine [cytosol] ⇌ Nitropyridine metabolite of nifedipine [endoplasmic reticulum]

354. demethylation of nitropyridine metabolite of nifedipine in hepatocytes
   SAH + Nitropyridine metabolite of nifedipine → SAM + acid metabolite of nifedipine  (endoplasmic reticulum)
   Evidence: PMID 3203042, 12814972, 3609112

355. oxidation of acid metabolite of nifedipine in hepatocytes, EC 1.14.13.-, 1.14.14.1
   H+ + NADPH + O2 + acid metabolite of nifedipine → H2O + NADP+ + hydroxy metabolite of nifedipine  (endoplasmic reticulum)
   Genes: CYP3A5 or CYP3A4
   Evidence: PMID 3203042, 12814972, 3609112

356. NFDOHitr
   hydroxy metabolite of nifedipine [endoplasmic reticulum] ⇌ hydroxy metabolite of nifedipine [cytosol]

357. lactonization of hydroxy metabolite of nifedipine in hepatocytes
   H+ + hydroxy metabolite of nifedipine ⇌ H2O + lactone form of nifedipine  (cytosol)
   Evidence: PMID 3203042, 12814972, 3609112

358. exit of lactone form of nifedipine into portal vein
   lactone form of nifedipine [cytosol] ⇌ lactone form of nifedipine [extracellular]
   Evidence: PMID 3203042

359. exit of hydroxy metabolite of nifedipine into portal vein
   hydroxy metabolite of nifedipine [cytosol] ⇌ hydroxy metabolite of nifedipine [extracellular]
   Evidence: PMID 3203042

360. NFDACitr
   acid metabolite of nifedipine [endoplasmic reticulum] ⇌ acid metabolite of nifedipine [cytosol]

361. exit of acid metabolite of nifedipine into portal vein
   acid metabolite of nifedipine [cytosol] ⇌ acid metabolite of nifedipine [extracellular]
   Evidence: PMID 3203042

362. efflux of pitavastatin-M3 into bile
   ATP [cytosol] + H2O [cytosol] + pitavastatin-M3 [cytosol] → ADP [cytosol] + H+ [cytosol] + Pi [cytosol] + pitavastatin-M3 [extracellular]
   Genes: ABCG2
   Note: https://link.springer.com/chapter/10.1007/978-1-4419-0840-7_2

363. efflux of rosuvastatin-5S-lactone into bile
   ATP [cytosol] + H2O [cytosol] + rosuvastatin-5S-lactone [cytosol] → ADP [cytosol] + H+ [cytosol] + Pi [cytosol] + rosuvastatin-5S-lactone [extracellular]
   Genes: ABCG2
   Note: https://link.springer.com/chapter/10.1007/978-1-4419-0840-7_2

364. conversion of lactone to open acid form of rosuvastatin, EC 3.1.1.81
   2 H2O + rosuvastatin-5S-lactone → 2 H+ + rosuvastatin  (cytosol)
   Genes: PON3
   Evidence: PMID 14693307, 11256847, 22108655, 11950779, 15801541

365. efflux of thiomethyl-sulphoxide-acetaminophen-glucuronide into hepatic vein
   ATP [cytosol] + H2O [cytosol] + thiomethyl-sulphoxide-acetaminophen-glucuronide [cytosol] → ADP [cytosol] + H+ [cytosol] + Pi [cytosol] + thiomethyl-sulphoxide-acetaminophen-glucuronide [extracellular]
   Evidence: PMID 1026559, 11215692

366. 3OHACMPitr
   3-hydroxy-acetaminophen [cytosol] ⇌ 3-hydroxy-acetaminophen [endoplasmic reticulum]

367. AM1ACCSitr
   AM1Ac (cyclosporine) [cytosol] ⇌ AM1Ac (cyclosporine) [endoplasmic reticulum]

368. AM1CGLCitr
   AM1c-glucuronide (cyclosporine) [cytosol] ⇌ AM1c-glucuronide (cyclosporine) [endoplasmic reticulum]

369. EPOXTACitr
   31-O-Desmethyl,19-Hydroxy,37, 39-Epoxy-tacrolimus [cytosol] ⇌ 31-O-Desmethyl,19-Hydroxy,37, 39-Epoxy-tacrolimus [endoplasmic reticulum]

370. FVSTETitr
   des-isopropyl-dihydro-fluvastatin-tetranor [cytosol] ⇌ des-isopropyl-dihydro-fluvastatin-tetranor [endoplasmic reticulum]

371. glucuronidation of des-isopropyl-dihydro-fluvastatin-tetranor
   UDP-glucuronate + des-isopropyl-dihydro-fluvastatin-tetranor → H+ + UDP + des-isopropyl-dihydro-fluvastatin-tetranor-glucuronide  (endoplasmic reticulum)
   Evidence: PMID 8104114

372. FVSTETGLUitr
   des-isopropyl-dihydro-fluvastatin-tetranor-glucuronide [cytosol] ⇌ des-isopropyl-dihydro-fluvastatin-tetranor-glucuronide [endoplasmic reticulum]

373. GTACMPitr
   glucuronide-thiomethyl-acetaminophen conjugate [cytosol] ⇌ glucuronide-thiomethyl-acetaminophen conjugate [endoplasmic reticulum]

374. TSACMGLUCitr
   thiomethyl-sulphoxide-acetaminophen-glucuronide [cytosol] ⇌ thiomethyl-sulphoxide-acetaminophen-glucuronide [endoplasmic reticulum]

375. H2O2itr
   H2O2 [endoplasmic reticulum] ⇌ H2O2 [cytosol]

376. UDPRIBc
   H2O + NAD+ + UDP-glucuronate → CO2 + NADH + udp-ribose  (cytosol)

377. PAPSitr
   PAPS [endoplasmic reticulum] ⇌ PAPS [cytosol]

378. sulphation of acetaminophen in hepatocytes, EC 2.8.2.1
   PAPS + acetaminophen/paracetamol → H+ + PAP + sulphate-conjugate-acetaminophen  (cytosol)
   Genes: SULT1A1
   Evidence: PMID 2088871, 11535246, 9194521, 11215692

379. efflux of acetaminophen-sulphate into hepatic vein
   ATP [cytosol] + H2O [cytosol] + sulphate-conjugate-acetaminophen [cytosol] → ADP [cytosol] + H+ [cytosol] + Pi [cytosol] + sulphate-conjugate-acetaminophen [extracellular]
   Genes: ABCC3 or ABCC4
   Evidence: PMID 17640958

380. conjugation of cyclosporine with sulphate for excretion in hepatocytes
   PAPS + cyclosporine → H+ + PAP + cyclosporine-sulphate  (cytosol)
   Evidence: PMID 8361996

381. efflux of cyclosporine-sulphate into bile
   ATP [cytosol] + H2O [cytosol] + cyclosporine-sulphate [cytosol] → ADP [cytosol] + H+ [cytosol] + Pi [cytosol] + cyclosporine-sulphate [extracellular]
   Evidence: PMID 8361996, 8595701, 3276417, 1788988
   Note: https://link.springer.com/chapter/10.1007/978-1-4419-0840-7_2

382. efflux of cyclosporine-sulphate into hepatic vein
   cyclosporine-sulphate [cytosol] ⇌ cyclosporine-sulphate [extracellular]
   Evidence: PMID 8361996, 8595701, 3276417, 1788988
   Note: https://link.springer.com/chapter/10.1007/978-1-4419-0840-7_2

383. sulphation of thiomethyl-acetaminophen conjugate in hepatocytes
   PAPS + thiomethyl-conjugate-acetaminophen → H+ + PAP + sulphate-conjugate of thiomethyl-acetaminophen  (cytosol)
   Evidence: PMID 1026559

384. efflux of sulphate-thiomethyl-acetaminophen conjugate into hepatic vein
   ATP [cytosol] + H2O [cytosol] + sulphate-conjugate of thiomethyl-acetaminophen [cytosol] → ADP [cytosol] + H+ [cytosol] + Pi [cytosol] + sulphate-conjugate of thiomethyl-acetaminophen [extracellular]
   Evidence: PMID 1026559, 11215692

385. sulphation of thiomethyl-sulphoxide-conjugate of acetaminophen in hepatocytes
   PAPS + thiomethyl-sulphoxide-conjugate-acetaminophen → H+ + PAP + thiomethyl-sulphoxide-acetaminophen-sulphate  (cytosol)
   Evidence: PMID 1026559

386. efflux of thiomethyl-sulphoxide-acetaminophen-sulphate into hepatic vein
   ATP [cytosol] + H2O [cytosol] + thiomethyl-sulphoxide-acetaminophen-sulphate [cytosol] → ADP [cytosol] + H+ [cytosol] + Pi [cytosol] + thiomethyl-sulphoxide-acetaminophen-sulphate [extracellular]
   Evidence: PMID 1026559, 11215692

387. oxidation of tacrolimus in hepatocytes, EC 1.14.13.-, 1.14.14.1
   H+ + NADPH + O2 + Tacrolimus → H2O + NADP+ + 12-HT or M-VI, 12-hydroxy tacrolimus  (endoplasmic reticulum)
   Genes: CYP3A5 or CYP3A4
   Evidence: PMID 16501005, 12190331, 7536652, 1382896, 17965516

388. 12HTACRitr
   12-HT or M-VI, 12-hydroxy tacrolimus [endoplasmic reticulum] ⇌ 12-HT or M-VI, 12-hydroxy tacrolimus [cytosol]

389. efflux of 12-hydroxy tacrolimus into intestinal lumen by ABC transporter
   ATP [cytosol] + H2O [cytosol] + 12-HT or M-VI, 12-hydroxy tacrolimus [cytosol] → ADP [cytosol] + H+ [cytosol] + Pi [cytosol] + 12-HT or M-VI, 12-hydroxy tacrolimus [extracellular]
   Evidence: PMID 12190331

390. exit of 12-hydroxy tacrolimus into portal blood
   12-HT or M-VI, 12-hydroxy tacrolimus [cytosol] ⇌ 12-HT or M-VI, 12-hydroxy tacrolimus [extracellular]
   Evidence: PMID 12676880, 8732283, 12676880

391. demethylation of 13-O-desmethyl-tacrolimus to 13,31-O-Didesmethyl-tacrolimus in hepatocytes
   H+ + SAH + 13-O-desmethyl tacrolimus, 13-DMT or M-I → SAM + 13,31-O-Didesmethyl-tacrolimus  (endoplasmic reticulum)
   Evidence: PMID 12190331, 7536652, 17965516

392. 13HTACRitr
   13,31-O-Didesmethyl-tacrolimus [endoplasmic reticulum] ⇌ 13,31-O-Didesmethyl-tacrolimus [cytosol]

393. efflux of 13,31-O-Didesmethyl-tacrolimus into bile
   ATP [cytosol] + H2O [cytosol] + 13,31-O-Didesmethyl-tacrolimus [cytosol] → ADP [cytosol] + H+ [cytosol] + Pi [cytosol] + 13,31-O-Didesmethyl-tacrolimus [extracellular]
   Evidence: PMID 10348790, 17965516, 12190331, 7534100

394. exit of 13,31-O-Didesmethyl-tacrolimus into hepatic vein
   13,31-O-Didesmethyl-tacrolimus [cytosol] → 13,31-O-Didesmethyl-tacrolimus [extracellular]
   Evidence: PMID 10348790, 17965516, 12190331, 7534100

395. demethylation of 31-O-desmethyl-tacrolimus to 13,31-O-Didesmethyl-tacrolimus in hepatocytes
   H+ + SAH + 31-DMT or M-II, 31-O-desmethyl tacrolimus → SAM + 13,31-O-Didesmethyl-tacrolimus  (endoplasmic reticulum)
   Evidence: PMID 12190331, 7536652, 17965516

396. demthylation of tacrolimus to 13-O-desmethyl tacrolimus in hepatocytes
   H+ + SAH + Tacrolimus → SAM + 13-O-desmethyl tacrolimus, 13-DMT or M-I  (endoplasmic reticulum)
   Evidence: PMID 16501005, 12190331, 7536652, 1382896

397. demthylation of 13-O-desmethyl tacrolimus to 13,15-O-didesmethyl tacrolimus in hepatocytes
   H+ + SAH + 13-O-desmethyl tacrolimus, 13-DMT or M-I → SAM + 13,15-O-didesmethyl tacrolimus  (endoplasmic reticulum)
   Evidence: PMID 16501005, 12190331, 7536652, 1382896

398. 1513TACRitr
   13,15-O-didesmethyl tacrolimus [endoplasmic reticulum] ⇌ 13,15-O-didesmethyl tacrolimus [cytosol]

399. efflux of 13,15-O-didesmethyl tacrolimus into intestinal lumen by ABC transporter
   ATP [cytosol] + H2O [cytosol] + 13,15-O-didesmethyl tacrolimus [cytosol] → ADP [cytosol] + H+ [cytosol] + Pi [cytosol] + 13,15-O-didesmethyl tacrolimus [extracellular]
   Evidence: PMID 12190331

400. exit of 13,15-O-didesmethyl tacrolimus into portal blood
   13,15-O-didesmethyl tacrolimus [cytosol] ⇌ 13,15-O-didesmethyl tacrolimus [extracellular]
   Evidence: PMID 12676880, 8732283, 12676880

401. 13DMTitr
   13-O-desmethyl tacrolimus, 13-DMT or M-I [endoplasmic reticulum] ⇌ 13-O-desmethyl tacrolimus, 13-DMT or M-I [cytosol]

402. efflux of 13-O-desmethyl tacrolimus into intestinal lumen by ABC transporter
   ATP [cytosol] + H2O [cytosol] + 13-O-desmethyl tacrolimus, 13-DMT or M-I [cytosol] → ADP [cytosol] + H+ [cytosol] + Pi [cytosol] + 13-O-desmethyl tacrolimus, 13-DMT or M-I [extracellular]
   Evidence: PMID 12190331

403. exit of 13-O-desmethyl tacrolimus into portal blood
   13-O-desmethyl tacrolimus, 13-DMT or M-I [cytosol] ⇌ 13-O-desmethyl tacrolimus, 13-DMT or M-I [extracellular]
   Evidence: PMID 12676880, 8732283, 12676880

404. oxidation of 4-OH-midazolam to 1,4-Dihydroxy-midazolam in hepatocytes, EC 1.14.13.-, 1.14.14.1
   H+ + NADPH + O2 + 4-OH-midazolam → H2O + NADP+ + 1,4-Dihydroxy-midazolam  (endoplasmic reticulum)
   Genes: CYP3A5 or CYP3A4
   Evidence: PMID 8689807, 3196361, 8185679, 18256203, 17635335

405. 14HMDZitr
   1,4-Dihydroxy-midazolam [endoplasmic reticulum] ⇌ 1,4-Dihydroxy-midazolam [cytosol]

406. efflux of 1,4-Dihydroxy-midazolam into hepatic vein
   1,4-Dihydroxy-midazolam [cytosol] ⇌ 1,4-Dihydroxy-midazolam [extracellular]
   Evidence: PMID 18256203, 7199324

407. oxidation of 1-OH-midazolam to 1,4-Dihydroxy-midazolam in hepatocytes, EC 1.14.13.-, 1.14.14.1
   H+ + NADPH + O2 + 1'-OH-midazolam → H2O + NADP+ + 1,4-Dihydroxy-midazolam  (endoplasmic reticulum)
   Genes: CYP3A5 or CYP3A4
   Evidence: PMID 8689807, 3196361, 8185679, 18256203, 17635335

408. demthylation of 15-O-desmethyl tacrolimus to 13,15-O-didesmethyl tacrolimus in hepatocytes
   H+ + SAH + 15-DMT or M-III, 15-O-desmethyl tacrolimus → SAM + 13,15-O-didesmethyl tacrolimus  (endoplasmic reticulum)
   Evidence: PMID 12190331, 7536652, 17965516

409. demethylation of 15-O-desmethyl tacrolimus to 15, 31-O-Didesmethyl-tacrolimus in hepatocytes
   H+ + SAH + 15-DMT or M-III, 15-O-desmethyl tacrolimus → SAM + 15,31-O-Didesmethyl-tacrolimus  (endoplasmic reticulum)
   Evidence: PMID 12190331, 7536652, 17965516

410. 1531TACRitr
   15,31-O-Didesmethyl-tacrolimus [endoplasmic reticulum] ⇌ 15,31-O-Didesmethyl-tacrolimus [cytosol]

411. efflux of 15, 31-O-Didesmethyl-tacrolimus into bile
   ATP [cytosol] + H2O [cytosol] + 15,31-O-Didesmethyl-tacrolimus [cytosol] → ADP [cytosol] + H+ [cytosol] + Pi [cytosol] + 15,31-O-Didesmethyl-tacrolimus [extracellular]
   Evidence: PMID 10348790, 17965516, 12190331, 7534100

412. exit of 15, 31-O-Didesmethyl-tacrolimus into hepatic vein
   15,31-O-Didesmethyl-tacrolimus [cytosol] → 15,31-O-Didesmethyl-tacrolimus [extracellular]
   Evidence: PMID 10348790, 17965516, 12190331, 7534100

413. demethylation of 31-O-desmethyl tacrolimus to 15, 31-O-Didesmethyl-tacrolimus in hepatocytes
   H+ + SAH + 31-DMT or M-II, 31-O-desmethyl tacrolimus → SAM + 15,31-O-Didesmethyl-tacrolimus  (endoplasmic reticulum)
   Evidence: PMID 12190331, 7536652, 17965516

414. demethylation of tacrolimus to 15-O-desmethyl tacrolimus in hepatocytes
   H+ + SAH + Tacrolimus → SAM + 15-DMT or M-III, 15-O-desmethyl tacrolimus  (endoplasmic reticulum)
   Evidence: PMID 16501005, 12190331, 7536652, 1382896

415. 15DMTitr
   15-DMT or M-III, 15-O-desmethyl tacrolimus [endoplasmic reticulum] ⇌ 15-DMT or M-III, 15-O-desmethyl tacrolimus [cytosol]

416. efflux of 15-O-desmethyl tacrolimus into intestinal lumen by ABC transporter
   ATP [cytosol] + H2O [cytosol] + 15-DMT or M-III, 15-O-desmethyl tacrolimus [cytosol] → ADP [cytosol] + H+ [cytosol] + Pi [cytosol] + 15-DMT or M-III, 15-O-desmethyl tacrolimus [extracellular]
   Evidence: PMID 12190331

417. exit of 15-O-desmethyl tacrolimus into portal blood
   15-DMT or M-III, 15-O-desmethyl tacrolimus [cytosol] ⇌ 15-DMT or M-III, 15-O-desmethyl tacrolimus [extracellular]
   Evidence: PMID 12676880, 8732283, 12676880

418. glucuronidation of 1-OH-midazolam in enterocytes
   UDP-glucuronate + 1'-OH-midazolam → H+ + UDP + 1'-OH-midazolam-glucuronide  (endoplasmic reticulum)
   Genes: UGT2B4 or UGT2B7 or UGT1A4
   Evidence: PMID 17998299

419. oxidation of midazolam to 1-OH-midazolam in hepatocytes, EC 1.14.13.-, 1.14.14.1
   H+ + NADPH + O2 + Midazolam → H2O + NADP+ + 1'-OH-midazolam  (endoplasmic reticulum)
   Genes: CYP3A5 or CYP3A4
   Evidence: PMID 8689807, 3196361, 8185679, 18256203, 17635335

420. 1OHMDZitr
   1'-OH-midazolam [endoplasmic reticulum] ⇌ 1'-OH-midazolam [cytosol]

421. efflux of 1-OH-midazolam into portal blood
   1'-OH-midazolam [cytosol] ⇌ 1'-OH-midazolam [extracellular]
   Evidence: PMID 17498391

422. demethylation of tacrolimus to 31-O-desmethyl tacrolimus in hepatocytes
   H+ + SAH + Tacrolimus → SAM + 31-DMT or M-II, 31-O-desmethyl tacrolimus  (endoplasmic reticulum)
   Evidence: PMID 16501005, 12190331, 7536652, 1382896

423. 31DMTitr
   31-DMT or M-II, 31-O-desmethyl tacrolimus [endoplasmic reticulum] ⇌ 31-DMT or M-II, 31-O-desmethyl tacrolimus [cytosol]

424. efflux of 31-O-desmethyl tacrolimus into intestinal lumen by ABC transporter
   ATP [cytosol] + H2O [cytosol] + 31-DMT or M-II, 31-O-desmethyl tacrolimus [cytosol] → ADP [cytosol] + H+ [cytosol] + Pi [cytosol] + 31-DMT or M-II, 31-O-desmethyl tacrolimus [extracellular]
   Evidence: PMID 12190331

425. exit of 31-O-desmethyl tacrolimus into portal blood
   31-DMT or M-II, 31-O-desmethyl tacrolimus [cytosol] ⇌ 31-DMT or M-II, 31-O-desmethyl tacrolimus [extracellular]
   Evidence: PMID 12676880, 8732283, 12676880

426. conversion of 3-hydroxy-lovastatin lactone to acid form, EC 3.1.1.2
   H2O + 3''-hydroxy-lovastatin lactone form → H+ + 3''-hydroxy-lovastatin acid form  (cytosol)
   Genes: PON3
   Evidence: PMID 1929403